Urea cycle in Salmonella enterica subsp enterica serovar Kentucky str CDC 191
Subsystem of AGORA2 Salmonella enterica subsp enterica serovar Kentucky str CDC 191, a genome-scale metabolic model of Salmonella enterica subsp enterica serovar Kentucky str CDC 191, version 2.01. It holds 8 reactions and 25 genes.

reaction | equation | compartment | EC | gene rule | PMID
N-acetylglutamate synthase | Acetyl-CoA + L-glutamate → N-acetyl-L-glutamate(2-) + CoA + H+ | cytosol | 2.3.1.1 | SEKB_RS07615 | -
Acetylornithine deacetylase, reversible | N(2)-acetyl-L-ornithine + H2O ⇌ Acetate + Ornithine | cytosol | 3.5.1.14, 3.5.1.16 | (WP_000800208.1 or SEKB_RS16180) or WP_001277821.1 or (SEKB_RS02615 or WP_000090081.1) | -
Glycine Amidinotransferase, Cytosolic | L-arginine + Glycine ⇌ guanidinoacetic acid + Ornithine | cytosol | 2.1.4.1 | SEKB_RS04080 or WP_000130175.1 or SEKB_RS11660 or SEKB_RS16160 | -
ornithine carbamoyltransferase | Carbamoyl phosphate + Ornithine ⇌ L-citrulline + H+ + phosphate | cytosol | 2.1.3.3 | WP_000237029.1 or SEKB_RS15080 or SEKB_RS15100 or WP_000103041.1 | -
Ornithine Decarboxylase | H+ + Ornithine → CO2 + Putrescine | cytosol | 4.1.1.17 | (WP_000839720.1 or SEKB_RS05475 or SEKB_RS10210 or WP_001292402.1) or (WP_000132309.1 or SEKB_RS07725 or WP_000056587.1 or SEKB_RS01845) | -
Spermidine Synthase | S-Adenosylmethioninamine + Putrescine → 5-Methylthioadenosine + H+ + Spermidine | cytosol | 2.5.1.16 | SEKB_RS04920 | -
N-acetyl-g-glutamyl-phosphate reductase | 2-acetamido-5-oxopentanoate + NADP+ + phosphate ⇌ N-acetyl-L-gamma-glutamyl phosphate(3-) + H+ + NADPH | cytosol | 1.2.1.38 | WP_000935336.1 or SEKB_RS16185 | -
L-Glutamate 5-Semialdehyde Dehydratase (Spontaneous) | L-Glutamate 5-semialdehyde → 1-Pyrroline-5-carboxylate + H2O + H+ | cytosol | - | - | -

Genes: SEKB_RS07615, WP_000800208.1, SEKB_RS16180, WP_001277821.1, SEKB_RS02615, WP_000090081.1, WP_000935336.1, SEKB_RS16185, SEKB_RS04080, WP_000130175.1, SEKB_RS11660, SEKB_RS16160, WP_000237029.1, SEKB_RS15080, SEKB_RS15100, WP_000103041.1, WP_000839720.1, SEKB_RS05475, SEKB_RS10210, WP_001292402.1, WP_000132309.1, SEKB_RS07725, WP_000056587.1, SEKB_RS01845, SEKB_RS04920